One subsystem of Limosilactobacillus_frumenti_MAG_01_testmultiplegenomes (TheMEMOLab/SalmonMicrobialGenomeAtlas_SMGA), a genome-scale metabolic model of Limosilactobacillus frumenti: 3 reactions and 4 genes.

- L-cysteinylglycine + H2O → L-cysteine + Glycine in the cytosol. Alanyl Aminopeptidase (Cys-Gly) (EC 3.4.11.1, 3.4.11.2, 3.4.11.23), encoded by Limosilactobacillus_frumenti_MAG_01__testmultiplegenomes.RAST.CDS.4 or Limosilactobacillus_frumenti_MAG_01__testmultiplegenomes.RAST.CDS.70.
- ATP + L-cysteine + L-glutamate → ADP + gamma-L-Glutamyl-L-cysteine + H+ + phosphate in the cytosol. Gamma-Glutamylcysteine Synthetase (EC 6.3.2.2), encoded by Limosilactobacillus_frumenti_MAG_01__testmultiplegenomes.RAST.CDS.1079 or Limosilactobacillus_frumenti_MAG_01__testmultiplegenomes.RAST.CDS.737.
- L-cysteinylglycine + L-glutamate → Reduced glutathione + H2O in the cytosol. Gamma-glutamyltransferase, no gene assigned.

Subsystem: Glutathione metabolism